KBase model GCF_000010985.1: Glyoxylate and dicarboxylate metabolism
Organism: Deferribacter desulfuricans SSM1
7 reactions and 10 genes.
The model file names no subsystems; reactions are grouped by the subsystem or pathway that their identifiers have in BiGG, VMH, KEGG or MetaCyc, so a group may be only a fragment of its pathway.

- (R)-3-Hydroxybutanoyl-CoA <=> H2O + Crotonyl-CoA in the cytosol. (3R)-3-Hydroxybutanoyl-CoA hydro-lyase (EC 4.2.1.55), encoded by DEFDS_RS10480 and DEFDS_RS09250.
- NAD + Formate => NADH + CO2 in the cytosol. Formate:NAD+ oxidoreductase (EC 1.17.1.9, 1.2.1.2), encoded by (DEFDS_RS03355 and DEFDS_RS08505 and DEFDS_RS09805 and DEFDS_RS08535) or DEFDS_RS05110.
- H2O + 2-Phosphoglycolate => Phosphate + Glycolate in the cytosol. 2-Phosphoglycolate phosphohydrolase (EC 3.1.3.18), encoded by DEFDS_RS06150.
- NADP + Glycolate <=> NADPH + Glyoxalate + H+ in the cytosol. Glycolate:NADP+ oxidoreductase (EC 1.1.1.26, 1.1.1.79), encoded by DEFDS_RS10750.
- NAD + Glycolate <=> NADH + Glyoxalate + H+ in the cytosol. Glycolate:NAD+ oxidoreductase (EC 1.1.1.26, 1.1.1.29, 1.1.99.14), encoded by DEFDS_RS10750.
- H2O + NAD + Glyoxalate <=> NADH + 2 H+ + Oxalate in the cytosol. aldehyde dehydrogenase (glyoxylate, NAD), encoded by DEFDS_RS09690.
- H2O + NAD + Glycolaldehyde => NADH + 2 H+ + Glycolate in the cytosol. glycolaldehyde:NAD+ oxidoreductase (EC 1.2.1.21), no gene assigned.

Genes: DEFDS_RS10480, DEFDS_RS09250, DEFDS_RS10750, DEFDS_RS09690, DEFDS_RS03355, DEFDS_RS08505, DEFDS_RS09805, DEFDS_RS08535, DEFDS_RS05110, DEFDS_RS06150